Gut microbiome atlas model msp_0084: Inositol phosphate metabolism
Organism: Prevotella sp. RUG457 & sp. RUG782 & sp. CAG:386 (metagenomic species pangenome msp_0084)
4 reactions.
The model file names no subsystems; reactions are grouped by the subsystem or pathway that their identifiers have in BiGG, VMH, KEGG or MetaCyc, so a group may be only a fragment of its pathway.

reaction | equation | compartment | EC | gene rule | PMID
rxn00881: myo-Inositol 1-phosphate phosphahydrolase | H2O + Inositol 1-phosphate → Phosphate + H+ + L-Inositol | cytosol | 3.1.3.25 | - | -
rxn00882: myo-Inositol 4-phosphate phosphahydrolase | H2O + Inositol 4-phosphate → Phosphate + H+ + L-Inositol | cytosol | 3.1.3.25 | - | -
rxn02461: D-myo-Inositol 1,3,4,5-tetrakisphosphate 3-phosphohydrolase | H2O + Inositol 1,3,4,5-tetrakisphosphate → Phosphate + H+ + Ins(1,4,5)P3 | cytosol | 3.1.3.62 | - | -
rxn06365: ATP:1-Phosphatidyl-1D-myo-inositol 4-phosphotransferase | ATP + 1-Phosphatidyl-myo-inositol → ADP + Phosphatidylinositol 4-phosphate | cytosol | 2.7.1.67 | - | -